Pathway: Other glycan degradation - Bacillus sp. 275
KEGG pathway bazs00511
Organism: Bacillus sp. 275 (Prokaryotes > Bacteria > Bacilli > Bacillus)
The steps and any description are KEGG's general ones. This genome's genes are matched to them by orthology.
Class: Metabolism > Glycan biosynthesis and metabolism

Genes:
BZ167_12360: beta-N-acetylglucosaminidase [K23989; EC 3.2.1.96]
BZ167_19355: glycosyl hydrolase [K01201; EC 3.2.1.45]
